Path2Models BMID000000142107: Carbon fixation in photosynthetic organisms
Organism: Mycobacterium tuberculosis KZN 605
19 reactions and 16 genes.
The model assigns no subsystems; reactions are grouped by the KEGG pathway of their KEGG reaction, so a group may be only a fragment of its pathway. Arrows are two-way because the pipeline did not curate directions.

- D-fructofuranose 1,6-bisphosphate(4-) <-> D-glyceraldehyde 3-phosphate + glycerone phosphate in the intracellular. D-fructose-1,6-bisphosphate D-glyceraldehyde-3-phosphate-lyase (glycerone-phosphate-forming) (EC 4.1.2.13), encoded by TBXG_000365. KEGG R01068, R01070.
- H(+) + NADH(2-) + 3-phosphonato-D-glyceroyl phosphate(4-) <-> D-glyceraldehyde 3-phosphate + NAD(+) + phosphate in the intracellular. D-glyceraldehyde-3-phosphate:NAD+ oxidoreductase (phosphorylating) (EC 1.2.1.12, 1.2.1.13, 1.2.1.59), encoded by TBXG_002525. KEGG R01061.
- glycerone phosphate <-> D-glyceraldehyde 3-phosphate in the intracellular. D-glyceraldehyde-3-phosphate aldose-ketose-isomerase (EC 5.3.1.1), encoded by TBXG_002523. KEGG R01015.
- sedoheptulose 7-phosphate(2-) + D-glyceraldehyde 3-phosphate <-> D-xylulose 5-phosphate(2-) + D-ribose 5-phosphate in the intracellular. Sedoheptulose-7-phosphate:D-glyceraldehyde-3-phosphate glycolaldehyde transferase (EC 2.2.1.1), encoded by TBXG_002512. KEGG R01641.
- D-ribulose 5-phosphate(2-) <-> D-ribose 5-phosphate in the intracellular. D-ribose-5-phosphate aldose-ketose-isomerase (EC 5.3.1.20, 5.3.1.6), encoded by TBXG_001494. KEGG R01056.
- D-xylulose 5-phosphate(2-) <-> D-ribulose 5-phosphate(2-) in the intracellular. D-Ribulose-5-phosphate 3-epimerase (EC 5.1.3.1), encoded by TBXG_002551. KEGG R01529.
- D-xylulose 5-phosphate(2-) + D-erythrose 4-phosphate(2-) <-> D-glyceraldehyde 3-phosphate + beta-D-fructofuranose 6-phosphate(2-) in the intracellular. D-Fructose 6-phosphate:D-glyceraldehyde-3-phosphate glycolaldehyde transferase (EC 2.2.1.1), encoded by TBXG_002512. KEGG R01067, R01830.
- H(+) + 3-phosphonato-D-glyceroyl phosphate(4-) + NADPH <-> NADP(+) + D-glyceraldehyde 3-phosphate + phosphate in the intracellular. D-glyceraldehyde-3-phosphate:NADP+ oxidoreductase (phosphorylating) (EC 1.2.1.13, 1.2.1.59), encoded by TBXG_002525. KEGG R01063.
- H(+) + oxaloacetate + NADPH <-> NADP(+) + (S)-malate in the intracellular. (S)-malate:NADP+ oxidoreductase (EC 1.1.1.299, 1.1.1.82), encoded by TBXG_002721. KEGG R00343.
- H(+) + NADH(2-) + oxaloacetate <-> NAD(+) + (S)-malate in the intracellular. (S)-malate:NAD+ oxidoreductase (EC 1.1.1.299, 1.1.1.37, 1.1.1.38), encoded by TBXG_002721. KEGG R00342.
- NAD(+) + (S)-malate <-> NADH(2-) + CO(2) + pyruvate in the intracellular. (S)-malate:NAD+ oxidoreductase (decarboxylating) (EC 1.1.1.38, 1.1.1.39, 1.1.1.40, 4.1.1.3), encoded by TBXG_001631. KEGG R00214.
- CO(2) + ADP + phosphoenolpyruvate <-> ATP + oxaloacetate in the intracellular. ATP:oxaloacetate carboxy-lyase (transphosphorylating;phosphoenolpyruvate-forming) (EC 4.1.1.49), encoded by TBXG_000213. KEGG R00341.
- H(+) + oxaloacetate + phosphate <-> CO(2) + H2O + phosphoenolpyruvate in the intracellular. phosphate:oxaloacetate carboxy-lyase (adding phosphate;phosphoenolpyruvate-forming) (EC 4.1.1.31), encoded by TBXG_000213. KEGG R00345.
- pyruvate + ATP + phosphate <-> H(+) + diphosphate(3-) + AMP + phosphoenolpyruvate in the intracellular. ATP:pyruvate,phosphate phosphotransferase (EC 2.7.9.1), encoded by TBXG_002836. KEGG R00206.
- oxaloacetate + L-glutamate <-> 2-oxoglutarate + L-aspartate(1-) in the intracellular. L-Aspartate:2-oxoglutarate aminotransferase (EC 2.6.1.1), encoded by TBXG_000339. KEGG R00355.
- pyruvate + L-glutamate <-> 2-oxoglutarate + L-alanine zwitterion in the intracellular. L-Alanine:2-oxoglutarate aminotransferase (EC 2.6.1.2), encoded by TBXG_000339 or TBXG_001183. KEGG R00258.
- H2O + D-fructofuranose 1,6-bisphosphate(4-) <-> beta-D-fructofuranose 6-phosphate(2-) + phosphate in the intracellular. D-Fructose-1,6-bisphosphate 1-phosphohydrolase (EC 3.1.3.11), encoded by TBXG_002865 or TBXG_000950 or TBXG_001937. KEGG R00762, R04780.
- D-erythrose 4-phosphate(2-) + glycerone phosphate <-> sedoheptulose 1,7-bisphosphate(4-) in the intracellular. Sedoheptulose 1,7-bisphosphate D-glyceraldehyde-3-phosphate-lyase (EC 4.1.2.-, 4.1.2.13), encoded by TBXG_000365. KEGG R01829.
- 3-phosphonato-D-glyceroyl phosphate(4-) + ADP <-> 3-phospho-D-glycerate + ATP in the intracellular. ATP:3-phospho-D-glycerate 1-phosphotransferase (EC 2.7.2.3), encoded by TBXG_002524. KEGG R01512.

Genes: TBXG_000365, TBXG_002525, TBXG_002523, TBXG_002865, TBXG_000950, TBXG_001937, TBXG_002524, TBXG_002721, TBXG_002512, TBXG_001494, TBXG_002551, TBXG_000339, TBXG_001183, TBXG_002836, TBXG_001631, TBXG_000213